Biosynthesis of cofactors - Trypanosoma brucei brucei
KEGG pathway tbr01240
Organism: Trypanosoma brucei brucei (Eukaryotes > Protists > Euglenozoa > Kinetoplasts)
Genes are placed on KEGG's reference pathway by orthology. The organism may not use every step.
Class: Pathway map

Adenine ribonucleotide biosynthesis, IMP => ADP,ATP (module M00049, complete in this genome)
1. IMP => N6-(1,2-Dicarboxyethyl)-AMP. GTP + IMP + L-Aspartate <=> GDP + Orthophosphate + N6-(1,2-Dicarboxyethyl)-AMP (R01135, EC 6.3.4.4). Catalysed by adenylosuccinate synthase: Tb11.02.1120.
2. N6-(1,2-Dicarboxyethyl)-AMP => AMP. N6-(1,2-Dicarboxyethyl)-AMP <=> Fumarate + AMP (R01083, EC 4.3.2.2). Catalysed by adenylosuccinate lyase: Tb09.160.5560.
3. AMP => ADP. ATP + AMP <=> 2 ADP (R00127, EC 2.7.4.3). Catalysed by adenylate kinase: Tb09.211.0350, Tb10.70.1200, Tb10.70.5130, Tb10.70.5150, Tb10.70.7330, Tb927.2.5660, Tb927.5.3970; adenylate kinase: Tb927.6.3210.
4. ADP => ATP. ATP + NDP <=> ADP + Nucleoside triphosphate (R00331, EC 2.7.4.6). Catalysed by nucleoside-diphosphate kinase: Tb09.211.2560, Tb11.01.7800, Tb927.4.1720.

Lipoic acid biosynthesis, plants and bacteria, octanoyl-ACP => dihydrolipoyl-E2/H (module M00881, complete in this genome)
1. Octanoyl-[acp] => [Lipoyl-carrier protein E2]-N6-octanoyl-L-lysine. Octanoyl-[acp] + Lipoyl-carrier protein E2 <=> [Lipoyl-carrier protein E2]-N6-octanoyl-L-lysine + Acyl-carrier protein (R12427, EC 2.3.1.181). Catalysed by lipoyl(octanoyl) transferase: Tb11.01.1160.
2. [Lipoyl-carrier protein E2]-N6-octanoyl-L-lysine => Enzyme N6-(dihydrolipoyl)lysine. [Lipoyl-carrier protein E2]-N6-octanoyl-L-lysine + [Fe-S] cluster scaffold protein carrying a [4Fe-4S]2+ cluster + 2 S-Adenosyl-L-methionine + 2 Reduced [2Fe-2S] ferredoxin + 8 H+ <=> Enzyme N6-(dihydrolipoyl)lysine + [Fe-S] cluster scaffold protein + 2 Hydrogen sulfide + 4 Fe2+ + 2 L-Methionine + 2 5'-Deoxyadenosine + 2 Oxidized [2Fe-2S] ferredoxin (R12423, EC 2.8.1.8). Catalysed by lipoyl synthase: Tb10.61.1530.
3. From the substrate of step 1: Octanoyl-[acp] => [Glycine cleavage system H]-N6-octanoyl-L-lysine. Octanoyl-[acp] + Glycine cleavage system H <=> [Glycine cleavage system H]-N6-octanoyl-L-lysine + Acyl-carrier protein (R12428, EC 2.3.1.181). Catalysed by lipoyl(octanoyl) transferase: Tb11.01.1160.
4. [Glycine cleavage system H]-N6-octanoyl-L-lysine => Dihydrolipoylprotein. [Glycine cleavage system H]-N6-octanoyl-L-lysine + [Fe-S] cluster scaffold protein carrying a [4Fe-4S]2+ cluster + 2 S-Adenosyl-L-methionine + 2 Reduced [2Fe-2S] ferredoxin + 8 H+ <=> Dihydrolipoylprotein + [Fe-S] cluster scaffold protein + 2 Hydrogen sulfide + 4 Fe2+ + 2 L-Methionine + 2 5'-Deoxyadenosine + 2 Oxidized [2Fe-2S] ferredoxin (R12424, EC 2.8.1.8). Catalysed by lipoyl synthase: Tb10.61.1530.

Pyrimidine ribonucleotide biosynthesis, UMP => UDP/UTP,CDP/CTP (module M00052, partly present)
1. UMP <=> UDP. Reaction R00158. No gene is listed for this step.
2. UDP <=> UTP. ATP + UDP <=> ADP + UTP (R00156, EC 2.7.4.6). Catalysed by nucleoside-diphosphate kinase: Tb09.211.2560, Tb11.01.7800, Tb927.4.1720.
3. UTP => CTP. ATP + UTP + Ammonia <=> ADP + Orthophosphate + CTP (R00571, EC 6.3.4.2). Catalysed by CTP synthase: TB927.1.1240. Alternatively: ATP + UTP + L-Glutamine + H2O <=> ADP + Orthophosphate + CTP + L-Glutamate (R00573, EC 6.3.4.2). Catalysed by CTP synthase: TB927.1.1240.
4. CTP <=> CDP. ATP + CDP <=> ADP + CTP (R00570, EC 2.7.4.6). Catalysed by nucleoside-diphosphate kinase: Tb09.211.2560, Tb11.01.7800, Tb927.4.1720.

Coenzyme A biosynthesis, pantothenate => CoA (module M00120, partly present)
1. Pantothenate => D-4'-Phosphopantothenate. ATP + Pantothenate <=> ADP + D-4'-Phosphopantothenate (R03018, EC 2.7.1.33). Catalysed by type II pantothenate kinase: Tb11.02.5190.
2. D-4'-Phosphopantothenate => (R)-4'-Phosphopantothenoyl-L-cysteine. ATP + D-4'-Phosphopantothenate + L-Cysteine <=> AMP + Diphosphate + (R)-4'-Phosphopantothenoyl-L-cysteine (R04230, EC 6.3.2.51). Catalysed by phosphopantothenate---cysteine ligase (ATP): Tb927.3.1970.
3. (R)-4'-Phosphopantothenoyl-L-cysteine => Pantetheine 4'-phosphate. (R)-4'-Phosphopantothenoyl-L-cysteine <=> Pantetheine 4'-phosphate + CO2 (R03269, EC 4.1.1.36). Catalysed by phosphopantothenoylcysteine decarboxylase: Tb927.6.2940.
4. Pantetheine 4'-phosphate => Dephospho-CoA. Reaction R03035. No gene is listed for this step.
5. Dephospho-CoA => CoA. ATP + Dephospho-CoA <=> ADP + CoA (R00130, EC 2.7.1.24). Catalysed by dephospho-CoA kinase: Tb927.6.710.

Glutathione biosynthesis, glutamate => glutathione (module M00118, partly present)
1. L-Glutamate => gamma-L-Glutamyl-L-cysteine. ATP + L-Glutamate + L-Cysteine <=> ADP + Orthophosphate + gamma-L-Glutamyl-L-cysteine (R00894, EC 6.3.2.2). Catalysed by glutamate---cysteine ligase catalytic subunit: Tb10.389.1360.
2. gamma-L-Glutamyl-L-cysteine => Glutathione. ATP + gamma-L-Glutamyl-L-cysteine + Glycine <=> ADP + Orthophosphate + Glutathione (R00497, EC 6.3.2.3). Catalysed by glutathione synthase: Tb927.7.4000.

Further reactions
  L-Glutamate => L-Glutamyl-tRNA(Glu). tRNA(Glu) + L-Glutamate + ATP <=> L-Glutamyl-tRNA(Glu) + Diphosphate + AMP (R05578, EC 6.1.1.17). Catalysed by glutamyl-tRNA synthetase: Tb927.6.4590.
  Malonyl-[acp] methyl ester => 3-Ketoglutaryl-[acp] methyl ester. Malonyl-[acp] methyl ester + Malonyl-[acyl-carrier protein] <=> 3-Ketoglutaryl-[acp] methyl ester + CO2 + Acyl-carrier protein (R10115, EC 2.3.1.179). Catalysed by 3-oxoacyl-[acyl-carrier-protein] synthase II: Tb927.2.3910.
  3-Ketoglutaryl-[acp] methyl ester => 3-Hydroxyglutaryl-[acp] methyl ester. 3-Ketoglutaryl-[acp] methyl ester + NADPH + H+ <=> 3-Hydroxyglutaryl-[acp] methyl ester + NADP+ (R10116, EC 1.1.1.100). Catalysed by 3-oxoacyl-[acyl-carrier protein] reductase: Tb927.2.5210.
  Glutaryl-[acp] methyl ester => 3-Ketopimeloyl-[acp] methyl ester. Glutaryl-[acp] methyl ester + Malonyl-[acyl-carrier protein] <=> 3-Ketopimeloyl-[acp] methyl ester + CO2 + Acyl-carrier protein (R10119, EC 2.3.1.179). Catalysed by 3-oxoacyl-[acyl-carrier-protein] synthase II: Tb927.2.3910.
  3-Ketopimeloyl-[acp] methyl ester => 3-Hydroxypimeloyl-[acp] methyl ester. 3-Ketopimeloyl-[acp] methyl ester + NADPH + H+ <=> 3-Hydroxypimeloyl-[acp] methyl ester + NADP+ (R10120, EC 1.1.1.100). Catalysed by 3-oxoacyl-[acyl-carrier protein] reductase: Tb927.2.5210.
  Riboflavin => FMN. ATP + Riboflavin <=> ADP + FMN (R00549, EC 2.7.1.26). Catalysed by riboflavin kinase: Tb09.211.3420.
  FMN => FAD. ATP + FMN <=> Diphosphate + FAD (R00161, EC 2.7.7.2). Catalysed by FAD synthetase: Tb11.02.5320.
  2-Methoxy-6-all-trans-polyprenyl-1,4-benzoquinol => 5-Methoxy-2-methyl-3-(all-trans-polyprenyl)benzene-1,4-diol. S-Adenosyl-L-methionine + 2-Methoxy-6-all-trans-polyprenyl-1,4-benzoquinol <=> S-Adenosyl-L-homocysteine + 5-Methoxy-2-methyl-3-(all-trans-polyprenyl)benzene-1,4-diol (R09737, EC 2.1.1.201). Catalysed by 2-methoxy-6-polyprenyl-1,4-benzoquinol methylase: Tb11.01.2280.
  5-Methoxy-2-methyl-3-(all-trans-polyprenyl)benzene-1,4-diol => 3-Demethylubiquinol. 5-Methoxy-2-methyl-3-(all-trans-polyprenyl)benzene-1,4-diol + Reduced acceptor + Oxygen <=> 3-Demethylubiquinol + Acceptor + H2O (R12067, EC 1.14.99.60). Catalysed by 3-demethoxyubiquinol 3-hydroxylase: Tb927.3.4890.
  3-Hydroxy-L-kynurenine => 3-Hydroxyanthranilate. 3-Hydroxy-L-kynurenine + H2O <=> 3-Hydroxyanthranilate + L-Alanine (R02668, EC 3.7.1.3). Catalysed by kynureninase: Tb09.160.0810.
  Nicotinate D-ribonucleotide => Deamino-NAD+. ATP + Nicotinate D-ribonucleotide <=> Diphosphate + Deamino-NAD+ (R03005, EC 2.7.7.1, 2.7.7.18). Catalysed by nicotinamide mononucleotide adenylyltransferase: Tb927.5.2640.
  Deamino-NAD+ => NAD+. ATP + Deamino-NAD+ + L-Glutamine + H2O <=> AMP + Diphosphate + NAD+ + L-Glutamate (R00257, EC 6.3.5.1). Catalysed by NAD+ synthase (glutamine-hydrolysing): Tb11.01.6500.
  3-Methoxy-4-hydroxy-5-polyprenylbenzoate => 2-Polyprenyl-6-methoxyphenol. 3-Methoxy-4-hydroxy-5-polyprenylbenzoate <=> 2-Polyprenyl-6-methoxyphenol + CO2 (R08772, EC 4.1.1.130). Catalysed by 4-hydroxy-3-methoxy-5-polyprenylbenzoate decarboxylase: Tb11.01.5180.
  D-Fructose 6-phosphate => D-Mannose 6-phosphate. D-Mannose 6-phosphate <=> D-Fructose 6-phosphate (R00772, EC 5.3.1.8). Catalysed by mannose-6-phosphate isomerase: Tb11.01.6410.
  D-Mannose 6-phosphate <=> D-Mannose 1-phosphate (R01818, EC 5.4.2.8). Catalysed by phosphomannomutase: Tb10.70.0370.
  D-Mannose 1-phosphate => GDP-mannose. GTP + D-Mannose 1-phosphate <=> Diphosphate + GDP-mannose (R00885, EC 2.7.7.13). Catalysed by mannose-1-phosphate guanylyltransferase: Tb927.8.2050.
  Dihydropteroate => Dihydrofolate. ATP + Dihydropteroate + L-Glutamate <=> ADP + Orthophosphate + Dihydrofolate (R02237, EC 6.3.2.17). Catalysed by folylpolyglutamate synthase: Tb10.6k15.3140.
  Dihydrofolate <=> Tetrahydrofolate. Tetrahydrofolate + NAD+ <=> Dihydrofolate + NADH + H+ (R00936, EC 1.5.1.3). Catalysed by dihydrofolate reductase / thymidylate synthase: Tb927.7.5480.
  Dihydrofolate <=> Tetrahydrofolate. Tetrahydrofolate + NADP+ <=> Dihydrofolate + NADPH + H+ (R00939, EC 1.5.1.3). Catalysed by dihydrofolate reductase / thymidylate synthase: Tb927.7.5480.
  D-Glucose 1-phosphate => UDP-glucose. UTP + D-Glucose 1-phosphate <=> Diphosphate + UDP-glucose (R00289, EC 2.7.7.9). Catalysed by UTP--glucose-1-phosphate uridylyltransferase: Tb10.389.0330.
  L-Gulono-1,4-lactone => Ascorbate. L-Gulono-1,4-lactone + Oxygen <=> Ascorbate + Hydrogen peroxide (R10053, EC 1.1.3.8). Catalysed by L-gulonolactone oxidase: Tb927.5.2650.
  L-Glutamine => Carbamoyl phosphate. 2 ATP + L-Glutamine + HCO3- + H2O <=> 2 ADP + Orthophosphate + L-Glutamate + Carbamoyl phosphate (R00575, EC 6.3.5.5). Catalysed by carbamoyl-phosphate synthase: Tb927.5.3800.
  Carbamoyl phosphate => N-Carbamoyl-L-aspartate. Carbamoyl phosphate + L-Aspartate <=> Orthophosphate + N-Carbamoyl-L-aspartate (R01397, EC 2.1.3.2). Catalysed by aspartate carbamoyltransferase catalytic subunit: Tb927.5.3820.
  N-Carbamoyl-L-aspartate => (S)-Dihydroorotate. (S)-Dihydroorotate + H2O <=> N-Carbamoyl-L-aspartate (R01993, EC 3.5.2.3). Catalysed by dihydroorotase: Tb927.8.5630.
  (S)-Dihydroorotate => Orotate. (S)-Dihydroorotate + Fumarate <=> Orotate + Succinate (R01867, EC 1.3.98.1). Catalysed by dihydroorotate dehydrogenase (fumarate): Tb927.5.3830.
  Orotate + 5-Phospho-alpha-D-ribose 1-diphosphate => Orotidine 5'-phosphate. Orotidine 5'-phosphate + Diphosphate <=> Orotate + 5-Phospho-alpha-D-ribose 1-diphosphate (R01870, EC 2.4.2.10). Catalysed by uridine monophosphate synthetase: Tb927.5.3810.
  Orotidine 5'-phosphate => UMP. Orotidine 5'-phosphate <=> UMP + CO2 (R00965, EC 4.1.1.23). Catalysed by uridine monophosphate synthetase: Tb927.5.3810.
  L-Valine <=> 3-Methyl-2-oxobutanoic acid. L-Valine + 2-Oxoglutarate <=> 3-Methyl-2-oxobutanoic acid + L-Glutamate (R01214, EC 2.6.1.42). Catalysed by branched-chain amino acid aminotransferase: Tb927.2.4590, Tb927.2.4610.
  3-Aminopropanal => beta-Alanine. 3-Aminopropanal + NAD+ + H2O <=> beta-Alanine + NADH + H+ (R00904, EC 1.2.1.3). Catalysed by aldehyde dehydrogenase (NAD+): Tb927.6.3050.
  7,8-Dihydroneopterin 3'-triphosphate => 7,8-Dihydroneopterin. 7,8-Dihydroneopterin 3'-triphosphate + 3 H2O <=> 7,8-Dihydroneopterin + 3 Orthophosphate (R04620, EC 3.1.3.1). Catalysed by alkaline phosphatase D: Tb10.389.0370.
  Vitamin K1 epoxide => Phylloquinone. Phylloquinone + Oxidized dithiothreitol + H2O <=> Vitamin K1 epoxide + Dithiothreitol (R03511, EC 1.17.4.4). Catalysed by vitamin-K-epoxide reductase (warfarin-sensitive): Tb927.2.4840.
  Heme => Heme O. Heme + H2O + trans,trans-Farnesyl diphosphate <=> Heme O + Diphosphate (R07411, EC 2.5.1.141). Catalysed by heme o synthase: Tb927.5.1310.
  Heme O => Heme A. Heme O + H2O + 2 Acceptor <=> Heme A + 2 Reduced acceptor (R07412, EC 1.17.99.9). Catalysed by heme a synthase: Tb11.01.3780.
  2,3-Epoxymenaquinone => Menaquinone. 2,3-Epoxymenaquinone + Dithiothreitol <=> Menaquinone + Oxidized dithiothreitol + H2O (R09992, EC 1.17.4.4). Catalysed by vitamin-K-epoxide reductase (warfarin-sensitive): Tb927.2.4840.
  NAD+ => NADP+. ATP + NAD+ <=> ADP + NADP+ (R00104, EC 2.7.1.23). Catalysed by NAD+ kinase: Tb927.7.5080.
  Dihydrofolate <=> Folate. Dihydrofolate + NAD+ <=> Folate + NADH + H+ (R02235, EC 1.5.1.3). Catalysed by dihydrofolate reductase / thymidylate synthase: Tb927.7.5480.
  Folate => Tetrahydrofolate. Tetrahydrofolate + 2 NAD+ <=> Folate + 2 NADH + 2 H+ (R00937, EC 1.5.1.3). Catalysed by dihydrofolate reductase / thymidylate synthase: Tb927.7.5480.
  Tetrahydrofolate <=> THF-L-glutamate. ATP + Tetrahydrofolate + L-Glutamate <=> ADP + Orthophosphate + THF-L-glutamate (R00942, EC 6.3.2.17). Catalysed by folylpolyglutamate synthase: Tb10.6k15.3140.
  Folate => Tetrahydrofolate. Tetrahydrofolate + 2 NADP+ <=> Folate + 2 NADPH + 2 H+ (R00940, EC 1.5.1.3). Catalysed by dihydrofolate reductase / thymidylate synthase: Tb927.7.5480.
  Dihydrofolate <=> Folate. Dihydrofolate + NADP+ <=> Folate + NADPH + H+ (R02236, EC 1.5.1.3). Catalysed by dihydrofolate reductase / thymidylate synthase: Tb927.7.5480.
  Enzyme N6-(dihydrolipoyl)lysine <=> Enzyme N6-(lipoyl)lysine. Enzyme N6-(dihydrolipoyl)lysine + NAD+ <=> Enzyme N6-(lipoyl)lysine + NADH + H+ (R07618, EC 1.8.1.4). Catalysed by dihydrolipoyl dehydrogenase: Tb11.01.8470, Tb927.3.4390, Tb927.4.5040, Tb927.8.7380.
  Pyridoxal <=> Pyridoxal phosphate. ATP + Pyridoxal <=> ADP + Pyridoxal phosphate (R00174, EC 2.7.1.35). Catalysed by pyridoxine kinase: Tb927.6.2740.
  L-Methionine => S-Adenosyl-L-methionine. Orthophosphate + Diphosphate + S-Adenosyl-L-methionine <=> ATP + L-Methionine + H2O (R00177, EC 2.5.1.6). Catalysed by S-adenosylmethionine synthetase: Tb927.6.4840, Tb927.6.4850, Tb927.6.4860, Tb927.6.4870, Tb927.6.4880, Tb927.6.4890, Tb927.6.4900, Tb927.6.4910, Tb927.6.4920.
  Nicotinate => Nicotinate D-ribonucleotide. Nicotinate D-ribonucleotide + Diphosphate + ADP + Orthophosphate <=> Nicotinate + 5-Phospho-alpha-D-ribose 1-diphosphate + ATP + H2O + H+ (R01724, EC 6.3.4.21). Catalysed by nicotinate phosphoribosyltransferase: Tb10.26.0320.
  Biopterin => Tetrahydrobiopterin. Tetrahydrobiopterin + 2 NADP+ <=> Biopterin + 2 NADPH + 2 H+ (R01812, EC 1.5.1.33). Catalysed by pteridine reductase: Tb927.8.2210.
  Pyridoxine <=> Pyridoxine phosphate. ATP + Pyridoxine <=> ADP + Pyridoxine phosphate (R01909, EC 2.7.1.35). Catalysed by pyridoxine kinase: Tb927.6.2740.
  L-Cysteine => [Enzyme]-S-sulfanylcysteine. [Enzyme]-cysteine + L-Cysteine <=> [Enzyme]-S-sulfanylcysteine + L-Alanine (R07460, EC 2.8.1.7). Catalysed by cysteine desulfurase: Tb11.55.0013.
  Octanoic acid => [Lipoyl-carrier protein E2]-N6-octanoyl-L-lysine. ATP + Octanoic acid + Lipoyl-carrier protein E2 <=> [Lipoyl-carrier protein E2]-N6-octanoyl-L-lysine + AMP + Diphosphate (R12429, EC 6.3.1.20). Catalysed by lipoate---protein ligase: Tb927.8.630.
  Biopterin => 7,8-Dihydrobiopterin. 7,8-Dihydrobiopterin + NADP+ <=> Biopterin + NADPH + H+ (R12644, EC 1.5.1.33). Catalysed by pteridine reductase: Tb927.8.2210.
  7,8-Dihydrobiopterin => Tetrahydrobiopterin. Tetrahydrobiopterin + NADP+ <=> 7,8-Dihydrobiopterin + NADPH + H+ (R11765, EC 1.5.1.33). Catalysed by pteridine reductase: Tb927.8.2210.
  THF-polyglutamate <=> THF-polyglutamate. ATP + THF-polyglutamate(n) + L-Glutamate <=> ADP + Orthophosphate + THF-polyglutamate(n+1) (R04241, EC 6.3.2.17). Catalysed by folylpolyglutamate synthase: Tb10.6k15.3140.

Modules complete in this genome
  Adenine ribonucleotide biosynthesis, IMP => ADP,ATP (M00049)
  Lipoic acid biosynthesis, plants and bacteria, octanoyl-ACP => dihydrolipoyl-E2/H (M00881)
